# Carbon metabolism - Hoylesella enoeca
KEGG pathway peo01200
Organism: Hoylesella enoeca (Prokaryotes > Bacteria > Bacteroidota > Hoylesella)
Projected from a reference pathway through KEGG orthologs, so not all of it need apply to this organism.
Class: Pathway map

## Citrate cycle, second carbon oxidation, 2-oxoglutarate => oxaloacetate (module M00011, complete in this genome)
1) 2-Oxoglutarate + Enzyme N6-(lipoyl)lysine => [Dihydrolipoyllysine-residue succinyltransferase] S-succinyldihydrolipoyllysine. Reaction R00621 then R03316 or R01700. No gene is listed for this step.
2) [Dihydrolipoyllysine-residue succinyltransferase] S-succinyldihydrolipoyllysine => Succinyl-CoA + Enzyme N6-(dihydrolipoyl)lysine. Reaction R02570. No gene is listed for this step.
3) Enzyme N6-(dihydrolipoyl)lysine => Enzyme N6-(lipoyl)lysine. Enzyme N6-(dihydrolipoyl)lysine + NAD+ <=> Enzyme N6-(lipoyl)lysine + NADH + H+ (R07618, EC 1.8.1.4). Catalysed by dihydrolipoyl dehydrogenase: AS203_07195.
* Alternative to steps 1-2: 2-Oxoglutarate <=> Succinyl-CoA. 2 Reduced ferredoxin + Succinyl-CoA + CO2 + 2 H+ <=> 2 Oxidized ferredoxin + 2-Oxoglutarate + CoA (R01197, EC 1.2.7.11, 1.2.7.3). Catalysed by 2-oxoglutarate/2-oxoacid ferredoxin oxidoreductase subunit alpha: AS203_00305, AS203_09520; 2-oxoglutarate/2-oxoacid ferredoxin oxidoreductase subunit beta: AS203_00300, AS203_09525; 2-oxoglutarate ferredoxin oxidoreductase subunit delta: AS203_09515; 2-oxoglutarate ferredoxin oxidoreductase subunit gamma: AS203_09530.
4) Succinyl-CoA <=> Succinate. ATP + Succinate + CoA <=> ADP + Orthophosphate + Succinyl-CoA (R00405, EC 6.2.1.5). Catalysed by succinyl-CoA synthetase alpha subunit: AS203_11990; succinyl-CoA synthetase beta subunit: sucC (AS203_11995).
5) Succinate <=> Fumarate. Quinone + Succinate <=> Hydroquinone + Fumarate (R02164, EC 1.3.5.1). Catalysed by succinate dehydrogenase flavoprotein subunit: sdhA (AS203_11945); succinate dehydrogenase iron-sulfur subunit: AS203_11950; succinate dehydrogenase cytochrome b subunit: AS203_11940.
6) Fumarate <=> (S)-Malate. (S)-Malate <=> Fumarate + H2O (R01082, EC 4.2.1.2). Catalysed by fumarate hydratase, class I: AS203_06530.
7) (S)-Malate <=> Oxaloacetate. (S)-Malate + NAD+ <=> Oxaloacetate + NADH + H+ (R00342, EC 1.1.1.37). Catalysed by malate dehydrogenase: AS203_10025.

## Glycine cleavage system (module M00621, complete in this genome)
1) Glycine + Lipoylprotein <=> [Protein]-S8-aminomethyldihydrolipoyllysine + CO2 (R03425, EC 1.4.4.2). Catalysed by glycine cleavage system P protein (glycine dehydrogenase) subunit 1: AS203_07185; glycine cleavage system P protein (glycine dehydrogenase) subunit 2: AS203_07190.
2) [Protein]-S8-aminomethyldihydrolipoyllysine + Tetrahydrofolate <=> Dihydrolipoylprotein + 5,10-Methylenetetrahydrofolate + Ammonia (R04125, EC 2.1.2.10). Catalysed by glycine cleavage system T protein (aminomethyltransferase): AS203_07175.
3) Dihydrolipoylprotein => Lipoylprotein. Dihydrolipoylprotein + NAD+ <=> Lipoylprotein + NADH + H+ (R03815, EC 1.8.1.4). Catalysed by dihydrolipoyl dehydrogenase: AS203_07195.
4) From the substrate of step 2: Glycine + Tetrahydrofolate => Ammonia + 5,10-Methylenetetrahydrofolate. Glycine + Tetrahydrofolate + NAD+ <=> 5,10-Methylenetetrahydrofolate + Ammonia + CO2 + NADH + H+ (R01221, EC 1.4.1.27). Catalysed by glycine cleavage system P protein (glycine dehydrogenase) subunit 1: AS203_07185; glycine cleavage system P protein (glycine dehydrogenase) subunit 2: AS203_07190; dihydrolipoyl dehydrogenase: AS203_07195; glycine cleavage system T protein (aminomethyltransferase): AS203_07175; glycine cleavage system H protein: AS203_07180.

## Serine biosynthesis, glycerate-3P => serine (module M00020, complete in this genome)
1) 3-Phospho-D-glycerate => 3-Phosphonooxypyruvate. 3-Phospho-D-glycerate + NAD+ <=> 3-Phosphonooxypyruvate + NADH + H+ (R01513, EC 1.1.1.95). Catalysed by D-3-phosphoglycerate dehydrogenase / 2-oxoglutarate reductase: AS203_06860.
2) 3-Phosphonooxypyruvate => O-Phospho-L-serine. O-Phospho-L-serine + 2-Oxoglutarate <=> 3-Phosphonooxypyruvate + L-Glutamate (R04173, EC 2.6.1.52). Catalysed by phosphoserine aminotransferase: AS203_06865.
3) O-Phospho-L-serine => L-Serine. O-Phospho-L-serine + H2O <=> L-Serine + Orthophosphate (R00582, EC 3.1.3.3). Catalysed by phosphoserine phosphatase: AS203_11495.

## Pyruvate oxidation, pyruvate => acetyl-CoA (module M00307, complete in this genome)
1) Pyruvate + Thiamin diphosphate => 2-(alpha-Hydroxyethyl)thiamine diphosphate. Reaction R00014. No gene is listed for this step.
2) 2-(alpha-Hydroxyethyl)thiamine diphosphate + Enzyme N6-(lipoyl)lysine => [Dihydrolipoyllysine-residue acetyltransferase] S-acetyldihydrolipoyllysine + Thiamin diphosphate. Reaction R03270. No gene is listed for this step.
3) [Dihydrolipoyllysine-residue acetyltransferase] S-acetyldihydrolipoyllysine => Acetyl-CoA + Enzyme N6-(dihydrolipoyl)lysine. Reaction R02569. No gene is listed for this step.
* Alternative to steps 1-3: Pyruvate => Acetyl-CoA. Pyruvate + CoA + NAD+ <=> Acetyl-CoA + CO2 + NADH + H+ (R00209, EC 1.2.1.104). Catalysed by dihydrolipoyl dehydrogenase: AS203_07195. Alternatively: 2 Reduced ferredoxin + Acetyl-CoA + CO2 + 2 H+ <=> 2 Oxidized ferredoxin + Pyruvate + CoA (R01196, EC 1.2.7.1, 1.2.7.11). Catalysed by 2-oxoglutarate/2-oxoacid ferredoxin oxidoreductase subunit alpha: AS203_00305, AS203_09520; 2-oxoglutarate/2-oxoacid ferredoxin oxidoreductase subunit beta: AS203_00300, AS203_09525; pyruvate-ferredoxin/flavodoxin oxidoreductase: AS203_04280. Alternatively: Pyruvate + CoA + Oxidized flavodoxin <=> Acetyl-CoA + CO2 + Reduced flavodoxin (R10866, EC 1.2.8.1). Catalysed by pyruvate-ferredoxin/flavodoxin oxidoreductase: AS203_04280.
4) Enzyme N6-(dihydrolipoyl)lysine => Enzyme N6-(lipoyl)lysine. Reaction R07618 (AS203_07195), as in step 3 of module M00011.

## Phosphate acetyltransferase-acetate kinase pathway, acetyl-CoA => acetate (module M00579, complete in this genome)
1) Acetyl-CoA <=> Acetyl phosphate. Acetyl-CoA + Orthophosphate <=> CoA + Acetyl phosphate (R00230, EC 2.3.1.8). Catalysed by phosphate acetyltransferase: AS203_00185.
2) Acetyl phosphate <=> Acetate. ATP + Acetate <=> ADP + Acetyl phosphate (R00315, EC 2.7.2.1). Catalysed by acetate kinase: AS203_00190.

## CAM (Crassulacean acid metabolism), light (module M00169, complete in this genome)
1) (S)-Malate <=> Pyruvate + CO2. (S)-Malate + NADP+ <=> Pyruvate + CO2 + NADPH + H+ (R00216, EC 1.1.1.40). Catalysed by malate dehydrogenase (oxaloacetate-decarboxylating)(NADP+): AS203_09765.
2) Pyruvate => Phosphoenolpyruvate. ATP + Pyruvate + Orthophosphate <=> AMP + Phosphoenolpyruvate + Diphosphate (R00206, EC 2.7.9.1). Catalysed by pyruvate, orthophosphate dikinase: AS203_02335.

## Glycolysis (Embden-Meyerhof pathway), glucose => pyruvate (module M00001, partly present)
1) alpha-D-Glucose => alpha-D-Glucose 6-phosphate. ATP + alpha-D-Glucose <=> ADP + alpha-D-Glucose 6-phosphate (R01786, EC 2.7.1.2). Catalysed by glucokinase: AS203_03710, AS203_10350.
2) alpha-D-Glucose 6-phosphate <=> D-Fructose 6-phosphate (R13199, EC 5.3.1.9). Catalysed by glucose-6-phosphate isomerase: AS203_06575.
3) D-Fructose 6-phosphate => D-Fructose 1,6-bisphosphate. ATP + D-Fructose 6-phosphate <=> ADP + D-Fructose 1,6-bisphosphate (R00756, EC 2.7.1.11). Catalysed by 6-phosphofructokinase 1: AS203_05040.
4) D-Fructose 1,6-bisphosphate <=> Glycerone phosphate + D-Glyceraldehyde 3-phosphate (R01068, EC 4.1.2.13). Catalysed by fructose-bisphosphate aldolase, class II: AS203_01630; fructose-bisphosphate aldolase, class I: AS203_00030.
5) Glycerone phosphate <=> D-Glyceraldehyde 3-phosphate. Reaction R01015. No gene is listed for this step.
6) D-Glyceraldehyde 3-phosphate <=> 3-Phospho-D-glyceroyl phosphate. D-Glyceraldehyde 3-phosphate + Orthophosphate + NAD+ <=> 3-Phospho-D-glyceroyl phosphate + NADH + H+ (R01061, EC 1.2.1.12). Catalysed by glyceraldehyde 3-phosphate dehydrogenase (phosphorylating): AS203_02265.
7) 3-Phospho-D-glyceroyl phosphate <=> 3-Phospho-D-glycerate. ATP + 3-Phospho-D-glycerate <=> ADP + 3-Phospho-D-glyceroyl phosphate (R01512, EC 2.7.2.3). Catalysed by phosphoglycerate kinase: pgk (AS203_08660).
8) 3-Phospho-D-glycerate <=> 2-Phospho-D-glycerate. 2-Phospho-D-glycerate <=> 3-Phospho-D-glycerate (R01518, EC 5.4.2.11, 5.4.2.12). Catalysed by 2,3-bisphosphoglycerate-dependent phosphoglycerate mutase: gpmA (AS203_11315); 2,3-bisphosphoglycerate-independent phosphoglycerate mutase: AS203_10205.
9) 2-Phospho-D-glycerate <=> Phosphoenolpyruvate. 2-Phospho-D-glycerate <=> Phosphoenolpyruvate + H2O (R00658, EC 4.2.1.11). Catalysed by enolase 1/2/3: eno (AS203_06360).
10) Phosphoenolpyruvate => Pyruvate. ATP + Pyruvate <=> ADP + Phosphoenolpyruvate (R00200, EC 2.7.1.40). Catalysed by pyruvate kinase: AS203_08800.

## Reductive pentose phosphate cycle (Calvin cycle) (module M00165, partly present)
1) CO2 + D-Ribulose 1,5-bisphosphate => 3-Phospho-D-glycerate. Reaction R00024. No gene is listed for this step.
2) 3-Phospho-D-glycerate <=> 3-Phospho-D-glyceroyl phosphate. Reaction R01512 (pgk), as in step 7 of module M00001.
3) 3-Phospho-D-glyceroyl phosphate <=> D-Glyceraldehyde 3-phosphate. Reaction R01061 (AS203_02265), as in step 6 of module M00001.
4) D-Glyceraldehyde 3-phosphate <=> Glycerone phosphate. Reaction R01015. No gene is listed for this step.
5) D-Glyceraldehyde 3-phosphate + Glycerone phosphate <=> D-Fructose 1,6-bisphosphate. Reaction R01068 (AS203_01630, AS203_00030), as in step 4 of module M00001.
6) D-Fructose 1,6-bisphosphate => D-Fructose 6-phosphate. Reaction R00762. No gene is listed for this step.
7) D-Fructose 6-phosphate + D-Glyceraldehyde 3-phosphate <=> D-Erythrose 4-phosphate + D-Xylulose 5-phosphate (R01067, EC 2.2.1.1). Catalysed by transketolase: AS203_09155.
8) D-Erythrose 4-phosphate + Glycerone phosphate => Sedoheptulose 1,7-bisphosphate. Sedoheptulose 1,7-bisphosphate <=> Glycerone phosphate + D-Erythrose 4-phosphate (R01829, EC 4.1.2.13). Catalysed by fructose-bisphosphate aldolase, class II: AS203_01630; fructose-bisphosphate aldolase, class I: AS203_00030.
9) From the product of step 7: D-Erythrose 4-phosphate + D-Fructose 6-phosphate <=> Sedoheptulose 7-phosphate + D-Glyceraldehyde 3-phosphate. Reaction R08575. No gene is listed for this step.
10) From the product of step 8: Sedoheptulose 1,7-bisphosphate => Sedoheptulose 7-phosphate. Reaction R01845. No gene is listed for this step.
11) Sedoheptulose 7-phosphate + D-Glyceraldehyde 3-phosphate <=> D-Ribose 5-phosphate + D-Xylulose 5-phosphate (R01641, EC 2.2.1.1). Catalysed by transketolase: AS203_09155.
12) D-Ribose 5-phosphate <=> D-Ribulose 5-phosphate (R01056, EC 5.3.1.6). Catalysed by ribose 5-phosphate isomerase B: AS203_09150.
13) From the product of step 11: D-Xylulose 5-phosphate <=> D-Ribulose 5-phosphate. D-Ribulose 5-phosphate <=> D-Xylulose 5-phosphate (R01529, EC 5.1.3.1). Catalysed by ribulose-phosphate 3-epimerase: AS203_03750.
14) D-Ribulose 5-phosphate => D-Ribulose 1,5-bisphosphate. Reaction R01523. No gene is listed for this step.

## Semi-phosphorylative Entner-Doudoroff pathway, gluconate => glycerate-3P (module M00308, partly present)
1) D-Gluconic acid => 2-Dehydro-3-deoxy-D-gluconate. Reaction R01538. No gene is listed for this step.
2) 2-Dehydro-3-deoxy-D-gluconate => 2-Dehydro-3-deoxy-6-phospho-D-gluconate. ATP + 2-Dehydro-3-deoxy-D-gluconate <=> ADP + 2-Dehydro-3-deoxy-6-phospho-D-gluconate (R01541, EC 2.7.1.45). Catalysed by 2-dehydro-3-deoxygluconokinase: AS203_10900.
3) 2-Dehydro-3-deoxy-6-phospho-D-gluconate <=> D-Glyceraldehyde 3-phosphate + Pyruvate (R05605, EC 4.1.2.14). Catalysed by 2-dehydro-3-deoxyphosphogluconate aldolase / (4S)-4-hydroxy-2-oxoglutarate aldolase: AS203_10895.
4) D-Glyceraldehyde 3-phosphate <=> 3-Phospho-D-glyceroyl phosphate. Reaction R01061 (AS203_02265), as in step 6 of module M00001.
5) 3-Phospho-D-glyceroyl phosphate <=> 3-Phospho-D-glycerate. Reaction R01512 (pgk), as in step 7 of module M00001.

## Further reactions
* Glycine => L-Serine. 5,10-Methylenetetrahydrofolate + Glycine + H2O <=> Tetrahydrofolate + L-Serine (R00945, EC 2.1.2.1). Catalysed by glycine hydroxymethyltransferase: glyA (AS203_06780).
* Hydroxypyruvate => D-Glycerate. D-Glycerate + NAD+ <=> Hydroxypyruvate + NADH + H+ (R01388, EC 1.1.1.29). Catalysed by glycerate dehydrogenase: AS203_09830.
* Acetate => Acetyl-CoA. ATP + Acetate + CoA <=> AMP + Diphosphate + Acetyl-CoA (R00235, EC 6.2.1.1). Catalysed by acetyl-CoA synthetase: AS203_10870.
* Formate + Tetrahydrofolate => 10-Formyltetrahydrofolate. Tetrahydrofolate + Formate + ATP <=> ADP + Orthophosphate + 10-Formyltetrahydrofolate (R00943, EC 6.3.4.3). Catalysed by formate--tetrahydrofolate ligase: AS203_11780.
* 10-Formyltetrahydrofolate => 5,10-Methenyltetrahydrofolate. 5,10-Methenyltetrahydrofolate + H2O <=> 10-Formyltetrahydrofolate + H+ (R01655, EC 3.5.4.9). Catalysed by methylenetetrahydrofolate dehydrogenase (NADP+) / methenyltetrahydrofolate cyclohydrolase: AS203_09505.
* 5,10-Methenyltetrahydrofolate => 5,10-Methylenetetrahydrofolate. 5,10-Methylenetetrahydrofolate + NADP+ <=> 5,10-Methenyltetrahydrofolate + NADPH (R01220, EC 1.5.1.5). Catalysed by methylenetetrahydrofolate dehydrogenase (NADP+) / methenyltetrahydrofolate cyclohydrolase: AS203_09505.
* Oxaloacetate => Phosphoenolpyruvate. ATP + Oxaloacetate <=> ADP + Phosphoenolpyruvate + CO2 (R00341, EC 4.1.1.49). Catalysed by phosphoenolpyruvate carboxykinase (ATP): AS203_11115.
* D-Ribose 5-phosphate <=> 5-Phospho-alpha-D-ribose 1-diphosphate. ATP + D-Ribose 5-phosphate <=> AMP + 5-Phospho-alpha-D-ribose 1-diphosphate (R01049, EC 2.7.6.1). Catalysed by ribose-phosphate pyrophosphokinase: AS203_03775.
* 2-Oxoglutarate => Succinyl-CoA. 2-Oxoglutarate + CoA + NAD+ <=> Succinyl-CoA + CO2 + NADH + H+ (R08549, EC 1.2.1.105). Catalysed by dihydrolipoyl dehydrogenase: AS203_07195.
* alpha-D-Glucose 6-phosphate <=> beta-D-Fructose 6-phosphate (R02740, EC 5.3.1.9). Catalysed by glucose-6-phosphate isomerase: AS203_06575.

## Modules complete in this genome
* Serine biosynthesis, glycerate-3P => serine (M00020)
* Citrate cycle, second carbon oxidation, 2-oxoglutarate => oxaloacetate (M00011)
* PRPP biosynthesis, ribose-5P => PRPP (M00005)
* Glycine cleavage system (M00621)
* Phosphate acetyltransferase-acetate kinase pathway, acetyl-CoA => acetate (M00579)
* Pyruvate oxidation, pyruvate => acetyl-CoA (M00307)
* CAM (Crassulacean acid metabolism), light (M00169)
